Glycolysis / Gluconeogenesis in Lachnospira eligens ATCC 27750
Subsystem of Eubacterium eligens ATCC 27750 (cgj-tang/MAMBO_MCMC_run), a genome-scale metabolic model of Lachnospira eligens ATCC 27750. It holds 21 reactions and 26 genes.
The model file names no subsystems; reactions are grouped by the subsystem or pathway that their identifiers have in BiGG, VMH, KEGG or MetaCyc, so a group may be only a fragment of its pathway.

- D-Glycerate 2-phosphate <-> H2O + Phosphoenolpyruvate in the cytosol. enolase (EC 4.2.1.11), encoded by 515620.4.peg.1319.
- ADP + H+ + Phosphoenolpyruvate -> ATP + pyruvate in the cytosol. pyruvate kinase (EC 3.4.2.1), encoded by g.1895.peg.274.
- (S)-lactate + NAD+ <-> H+ + NADH + pyruvate in the cytosol. L-lactate dehydrogenase (EC 1.1.1.27), encoded by g.1895.peg.1609 or g.1895.peg.1609.
- beta D-glucose <-> D-glucose in the cytosol. aldose 1-epimerase (glucose), reversible (EC 5.1.3.3), encoded by g.1895.peg.1099.
- ATP + D-glucose -> ADP + D-Glucose 6-phosphate + H+ in the cytosol. hexokinase (D-glucose:ATP) (EC 1.1.1.35), encoded by 515620.4.peg.1874.
- D-Glucose 6-phosphate <-> D-Fructose 6-phosphate in the cytosol. glucose-6-phosphate isomerase (EC 5.3.1.9), encoded by 515620.4.peg.41.
- beta-D-glucose 6-phosphate <-> D-Fructose 6-phosphate in the cytosol. beta-D-Glucose 6-phosphate ketol-isomerase (EC 5.3.1.9), encoded by g.1895.peg.1516.
- ATP + D-Fructose 6-phosphate -> ADP + D-Fructose 1,6-bisphosphate + H+ in the cytosol. phosphofructokinase (EC 2.7.1.11), encoded by 515620.4.peg.1579 or 515620.4.peg.442.
- D-Fructose 1,6-bisphosphate <-> Dihydroxyacetone phosphate + Glyceraldehyde 3-phosphate in the cytosol. fructose-bisphosphate aldolase (EC 4.1.2.13), encoded by 515620.4.peg.1718.
- Dihydroxyacetone phosphate <-> Glyceraldehyde 3-phosphate in the cytosol. triose-phosphate isomerase (EC 5.3.1.1), encoded by 515620.4.peg.1118.
- Glyceraldehyde 3-phosphate + NAD+ + phosphate <-> 3-Phospho-D-glyceroyl phosphate + H+ + NADH in the cytosol. glyceraldehyde-3-phosphate dehydrogenase (EC 1.2.1.12), encoded by 515620.4.peg.1120.
- 3-Phospho-D-glycerate + ATP <-> 3-Phospho-D-glyceroyl phosphate + ADP in the cytosol. phosphoglycerate kinase (EC 2.7.2.3), encoded by 515620.4.peg.1119.
- D-Fructose 1,6-bisphosphate + H2O -> D-Fructose 6-phosphate + phosphate in the cytosol. fructose-bisphosphatase (EC 3.1.3.11), encoded by 515620.4.peg.2376.
- D-Fructose 6-phosphate + Diphosphate -> D-Fructose 1,6-bisphosphate + H+ + phosphate in the cytosol. Pyrophosphate--fructose 6-phosphate 1-phosphotransferase, beta subunit (EC 2.7.1.90), encoded by 515620.4.peg.52 or 515620.4.peg.56.
- ADP alpha-D-glucoside(2-) -> ADP + Glycogen + H+ in the cytosol. glycogen synthase (ADPGlc) (EC 2.4.1.21), encoded by g.1895.peg.94.
- Glycogen + phosphate -> D-Glucose 1-phosphate in the cytosol. glycogen phosphorylase, encoded by g.1895.peg.611 or g.1895.peg.1518.
- ATP + D-Glucose 1-phosphate + H+ -> ADP alpha-D-glucoside(2-) + Diphosphate in the cytosol. glucose-1-phosphate adenylyltransferase (EC 2.7.7.27), encoded by g.1895.peg.169 and g.1895.peg.562.
- ATP + beta D-glucose -> ADP + beta-D-glucose 6-phosphate + H+ in the cytosol. ATPD-glucose 6-phosphotransferase (EC 2.7.1.1), encoded by g.1895.peg.125.
- GTP + Oxaloacetate -> CO2 + GDP + Phosphoenolpyruvate in the cytosol. Phosphoenolpyruvate carboxykinase (GTP) (EC 4.1.1.32), encoded by g.1895.peg.378.
- D-Glycerate 2-phosphate <-> 3-Phospho-D-glycerate in the cytosol. phosphoglycerate mutase (EC 5.4.2.1), encoded by 515620.4.peg.1117 or 515620.4.peg.333.
- D-Glyceraldehyde + H2O + NAD+ <-> D-glycerate + 2 H+ + NADH in the cytosol. D-Glyceraldehyde:NAD+ oxidoreductase Glycerolipid metabolism EC:1.2.1.3, encoded by g.1895.peg.1887.